# Glycine, serine and threonine metabolism - Curtobacterium sp. MR_MD2014
KEGG pathway cum00260
Organism: Curtobacterium sp. MR_MD2014 (Prokaryotes > Bacteria > Actinomycetota > Curtobacterium)
Derived from the reference map by orthology, which does not show that the pathway is active here.
Class: Metabolism > Amino acid metabolism

Threonine biosynthesis, aspartate => homoserine => threonine (module M00018, complete in this genome):
1) L-Aspartate => 4-Phospho-L-aspartate. ATP + L-Aspartate <=> ADP + 4-Phospho-L-aspartate (R00480, EC 2.7.2.4). Catalysed by aspartate kinase: NI26_10815.
2) 4-Phospho-L-aspartate => L-Aspartate 4-semialdehyde. L-Aspartate 4-semialdehyde + Orthophosphate + NADP+ <=> 4-Phospho-L-aspartate + NADPH + H+ (R02291, EC 1.2.1.11). Catalysed by aspartate-semialdehyde dehydrogenase: NI26_10810.
3) L-Aspartate 4-semialdehyde <=> L-Homoserine. L-Homoserine + NAD+ <=> L-Aspartate 4-semialdehyde + NADH + H+ (R01773, EC 1.1.1.3). Catalysed by homoserine dehydrogenase: NI26_09125. Alternatively: L-Homoserine + NADP+ <=> L-Aspartate 4-semialdehyde + NADPH + H+ (R01775, EC 1.1.1.3). Catalysed by homoserine dehydrogenase: NI26_09125.
4) L-Homoserine => O-Phospho-L-homoserine. ATP + L-Homoserine <=> ADP + O-Phospho-L-homoserine (R01771, EC 2.7.1.39). Catalysed by homoserine kinase: NI26_09115.
5) O-Phospho-L-homoserine => L-Threonine. O-Phospho-L-homoserine + H2O <=> L-Threonine + Orthophosphate (R01466, EC 4.2.3.1). Catalysed by threonine synthase: NI26_09120.

Serine biosynthesis, glycerate-3P => serine (module M00020, complete in this genome):
1) 3-Phospho-D-glycerate <=> 3-Phosphonooxypyruvate. 3-Phospho-D-glycerate + NAD+ <=> 3-Phosphonooxypyruvate + NADH + H+ (R01513, EC 1.1.1.95). Catalysed by D-3-phosphoglycerate dehydrogenase / 2-oxoglutarate reductase: NI26_10010.
2) 3-Phosphonooxypyruvate <=> O-Phospho-L-serine. O-Phospho-L-serine + 2-Oxoglutarate <=> 3-Phosphonooxypyruvate + L-Glutamate (R04173, EC 2.6.1.52). Catalysed by phosphoserine aminotransferase: NI26_14010.
3) O-Phospho-L-serine => L-Serine. O-Phospho-L-serine + H2O <=> L-Serine + Orthophosphate (R00582, EC 3.1.3.3). Catalysed by phosphoserine phosphatase: NI26_08410.

Glycine cleavage system (module M00621, complete in this genome):
1) Glycine + Lipoylprotein <=> [Protein]-S8-aminomethyldihydrolipoyllysine + CO2 (R03425, EC 1.4.4.2). Catalysed by glycine cleavage system P protein (glycine dehydrogenase): NI26_04095.
2) [Protein]-S8-aminomethyldihydrolipoyllysine + Tetrahydrofolate <=> Dihydrolipoylprotein + 5,10-Methylenetetrahydrofolate + Ammonia (R04125, EC 2.1.2.10). Catalysed by glycine cleavage system T protein (aminomethyltransferase): NI26_04085.
3) Dihydrolipoylprotein => Lipoylprotein. Dihydrolipoylprotein + NAD+ <=> Lipoylprotein + NADH + H+ (R03815, EC 1.8.1.4). Catalysed by dihydrolipoyl dehydrogenase: NI26_07190.
4) From the substrate of step 2: Glycine + Tetrahydrofolate => Ammonia + 5,10-Methylenetetrahydrofolate. Glycine + Tetrahydrofolate + NAD+ <=> 5,10-Methylenetetrahydrofolate + Ammonia + CO2 + NADH + H+ (R01221, EC 1.4.1.27). Catalysed by glycine cleavage system P protein (glycine dehydrogenase): NI26_04095; dihydrolipoyl dehydrogenase: NI26_07190; glycine cleavage system T protein (aminomethyltransferase): NI26_04085; glycine cleavage system H protein: NI26_04090.

Betaine degradation, bacteria, betaine => pyruvate (module M00975, partly present):
1) Betaine => N,N-Dimethylglycine. Reaction R13016. No gene is listed for this step.
2) N,N-Dimethylglycine => Sarcosine. Reaction R01564 or R01565 or R13028. No gene is listed for this step.
3) Sarcosine => Glycine. Sarcosine + H2O + Oxygen <=> Glycine + Formaldehyde + Hydrogen peroxide (R00610, EC 1.5.3.1). Catalysed by sarcosine oxidase: NI26_01950.
4) Glycine <=> L-Serine. 5,10-Methylenetetrahydrofolate + Glycine + H2O <=> Tetrahydrofolate + L-Serine (R00945, EC 2.1.2.1). Catalysed by glycine hydroxymethyltransferase: NI26_14370.
5) L-Serine => Pyruvate. L-Serine <=> Pyruvate + Ammonia (R00220, EC 4.3.1.17, 4.3.1.19). Catalysed by L-serine dehydratase: NI26_15570; threonine dehydratase: NI26_03840.

Further reactions:
L-Serine + L-Homocysteine => L-Cystathionine. L-Serine + L-Homocysteine <=> L-Cystathionine + H2O (R01290, EC 4.2.1.22). Catalysed by cystathionine beta-synthase: NI26_10895.
L-Threonine <=> Glycine. L-Threonine <=> Glycine + Acetaldehyde (R00751, EC 4.1.2.48). Catalysed by threonine aldolase: NI26_11855.
Glycine <=> L-2-Amino-3-oxobutanoic acid. Acetyl-CoA + Glycine <=> CoA + L-2-Amino-3-oxobutanoic acid (R00371, EC 2.3.1.29). Catalysed by glycine C-acetyltransferase: NI26_08750.
Glycine <=> L-Allothreonine. L-Allothreonine <=> Glycine + Acetaldehyde (R06171, EC 4.1.2.48). Catalysed by threonine aldolase: NI26_11855.
L-Threonine => 2-Oxobutanoate. L-Threonine <=> 2-Oxobutanoate + Ammonia (R00996, EC 4.3.1.19). Catalysed by threonine dehydratase: NI26_03840.
L-Threonine => L-2-Amino-3-oxobutanoic acid. L-Threonine + NAD+ <=> L-2-Amino-3-oxobutanoic acid + NADH + H+ (R01465, EC 1.1.1.103). Catalysed by threonine 3-dehydrogenase: tdh (NI26_08755).
L-Serine => L-Cysteine. L-Serine + Hydrogen sulfide <=> L-Cysteine + H2O (R00891, EC 4.2.1.22). Catalysed by cystathionine beta-synthase: NI26_10895.
L-Serine => L-Tryptophan. L-Serine + Indoleglycerol phosphate <=> L-Tryptophan + D-Glyceraldehyde 3-phosphate + H2O (R02722, EC 4.2.1.20). Catalysed by tryptophan synthase alpha chain: NI26_08675; tryptophan synthase beta chain: NI26_08680.
D-Glycerate => 2-Phospho-D-glycerate. D-Glycerate + ATP <=> 2-Phospho-D-glycerate + ADP (R08572, EC 2.7.1.165). Catalysed by glycerate 2-kinase: NI26_01945.
2-Phospho-D-glycerate <=> 3-Phospho-D-glycerate (R01518, EC 5.4.2.11). Catalysed by 2,3-bisphosphoglycerate-dependent phosphoglycerate mutase: NI26_14190.

Modules complete in this genome:
Serine biosynthesis, glycerate-3P => serine (M00020)
Threonine biosynthesis, aspartate => homoserine => threonine (M00018)
Glycine cleavage system (M00621)
